Aflatoxin biosynthesis in Azorhizobium caulinodans (strain ATCC 43989 / DSM 5975 / ORS 571)
Subsystem of Path2Models BMID000000140621, a genome-scale metabolic model of Azorhizobium caulinodans (strain ATCC 43989 / DSM 5975 / ORS 571). It holds 1 reaction and 4 genes.
The model assigns no subsystems; reactions are grouped by the KEGG pathway of their KEGG reaction, so a group may be only a fragment of its pathway. Arrows are two-way because the pipeline did not curate directions.

reaction | equation | compartment | EC | gene rule | PMID
Acetyl-CoA:carbon-dioxide ligase (ADP-forming) | H(+) + malonyl-CoA(5-) + ADP + phosphate ⇌ acetyl-CoA(4-) + ATP + bicarbonate | intracellular | 6.4.1.2 | AZC_1024 or AZC_3074 or AZC_3075 or AZC_3315 | -